Alanine and aspartate metabolism in Salmonella enterica subsp enterica serovar Enteritidis str 77 2659
Subsystem of AGORA2 Salmonella enterica subsp enterica serovar Enteritidis str 77 2659, a genome-scale metabolic model of Salmonella enterica subsp enterica serovar Enteritidis str 77 2659, version 2.01. It holds 10 reactions and 17 genes.

- L-alanine ⇌ D-alanine in the cytosol. Alanine Racemase (EC 5.1.1.1), encoded by 926035.3.1356.peg or 926035.3.1802.peg. Rhea 20252; KEGG R00401; MetaNetX MNXR95693.
- 2 D-alanine + ATP → ADP + D-Alanyl-D-alanine + H+ + phosphate in the cytosol. D-alanine--D-alanine ligase (EC 6.3.2.4), no gene assigned. MetaNetX MNXR614.
- D-alanine + FAD + H2O → FADH2 + Ammonium + Pyruvate in the cytosol. D-Amino acid dehydrogenase (EC 1.4.99.1), encoded by SEEE2659_RS32145. MetaNetX MNXR82105.
- N(omega)-(L-Arginino)succinate ⇌ L-arginine + Fumarate in the cytosol. Argininosuccinate Lyase (EC 4.3.2.1), encoded by 926035.3.1857_26.peg or 926035.3.3795_25.peg. Rhea 24023; KEGG R01086; MetaNetX MNXR95948.
- L-aspartate + ATP + L-citrulline → AMP + N(omega)-(L-Arginino)succinate + H+ + Diphosphate in the cytosol. Argininosuccinate Synthase (EC 6.3.4.5), encoded by 926035.3.2756_23.peg. Rhea 10935; KEGG R01954; MetaNetX MNXR95949.
- L-aspartate + ATP + L-glutamine + H2O → AMP + L-asparagine + L-glutamate + H+ + Diphosphate in the cytosol. Asparagine Synthase (Glutamine-Hydrolysing) (EC 6.3.5.4), encoded by 926035.3.258_11.peg. Rhea 12231; KEGG R00578; MetaNetX MNXR96059.
- L-asparagine + H2O → L-aspartate + Ammonium in the cytosol. L-Asparagine Amidohydrolase / Cyanoamino Acid Metabolism / Nitrogen Metabolism Ec:3.5.1.1 Ec:3.5.1.38, encoded by 926035.3.2567_15.peg or 926035.3.3719_16.peg or 926035.3.665_15.peg. MetaNetX MNXR81754.
- L-aspartate + ATP + Ammonium → AMP + L-asparagine + H+ + Diphosphate in the cytosol. asparagine synthetase (EC 6.3.1.1), encoded by 926035.3.2833.peg. MetaNetX MNXR81756.
- L-aspartate → Fumarate + Ammonium in the cytosol. L-aspartase (EC 4.3.1.1), encoded by SEEE2659_RS29780. Rhea 16604; KEGG R00490; MetaNetX MNXR96099.
- 2-Oxoglutarate + L-aspartate ⇌ L-glutamate + Oxaloacetate in the cytosol. Aspartate Transaminase (EC 2.6.1.1), encoded by 926035.3.1013.peg or 926035.3.1447.peg or 926035.3.1876.peg or 926035.3.4051.peg or 926035.3.969.peg. Rhea 21827; KEGG R00355; MetaNetX MNXR96079.